Biotin metabolism in Bifidobacterium sp. UBA6881
Subsystem of 1946109.0 (lanl/friendlyNets), a genome-scale metabolic model of Bifidobacterium sp. UBA6881. It holds 4 reactions and 1 gene.
The model file names no subsystems; reactions are grouped by the subsystem or pathway that their identifiers have in BiGG, VMH, KEGG or MetaCyc, so a group may be only a fragment of its pathway.

1. Biotin:CoA ligase (AMP-forming) (rxn00792_c0), EC 6.2.1.11, 6.3.4.10, 6.3.4.11
   BIOT + ATP → PPi + Biotinyl-5-AMP  (cytosol)
   Genes: WP_267450773.1

2. Biotinyl-5'-AMP:apo-[carboxylase] ligase (AMP-forming) (rxn06864_c0), EC 6.3.4.10, 6.3.4.11, 6.3.4.15
   Biotinyl-5-AMP + Apo-[carboxylase] ⇌ AMP + H+ + Holo-[carboxylase]  (cytosol)
   Genes: WP_267450773.1

3. S-Adenosyl-L-methionine:8-amino-7-oxononanoate aminotransferase (rxn02312_c0), EC 2.6.1.62
   8-Amino-7-oxononanoate + S-Adenosyl-L-methionine → 7-8-Diaminononanoate + S-Adenosyl-4-methylthio-2-oxobutanoate  (cytosol)

4. 7,8-Diaminononanoate:carbon-dioxide cyclo-ligase (rxn02277_c0), EC 6.3.3.3
   ATP + CO2 + 7-8-Diaminononanoate → ADP + Phosphate + 3 H+ + Dethiobiotin  (cytosol)